Protein export - Geobacter sp. SVR
KEGG pathway gev03060
Organism: Geobacter sp. SVR (Prokaryotes > Bacteria > Thermodesulfobacteriota > Geobacter)
Derived from the reference map by orthology, which does not show that the pathway is active here.
Class: Genetic Information Processing > Folding, sorting and degradation

## Genes
secY (GSVR_13850): (GenBank) protein translocase subunit SecY [K03076]
secE (GSVR_13520): (GenBank) protein translocase subunit SecE [K03073]
secG (GSVR_18540): (GenBank) preprotein translocase subunit SecG [K03075]
secD (GSVR_20930): (GenBank) protein translocase subunit SecD [K03072]
secF_1 (GSVR_07970): (GenBank) protein-export membrane protein SecF [K03074]
secF_2 (GSVR_20940): (GenBank) protein-export membrane protein SecF [K03074]
yajC (GSVR_20920): (GenBank) preprotein translocase subunit YajC [K03210]
yidC (GSVR_44210): (GenBank) membrane protein insertase YidC [K03217]
secA (GSVR_14070): (GenBank) protein translocase subunit SecA [K03070; EC 7.4.2.8]
ffh (GSVR_14780): (GenBank) signal recognition particle protein [K03106; EC 3.6.5.4]
ftsY (GSVR_43530): (GenBank) signal recognition particle receptor FtsY [K03110]
GSVR_01920: arsenic-transporting ATPase [K01551; EC 7.3.2.7, 7.3.-.-]
fdnT_1 (GSVR_01780): (GenBank) Sec-independent protein translocase protein TatA [K03116]
fdnT_2 (GSVR_02680): (GenBank) Sec-independent protein translocase protein TatA [K03116]
tatA_1 (GSVR_02700): (GenBank) Sec-independent protein translocase protein TatA [K03116]
fdnT_3 (GSVR_18210): (GenBank) Sec-independent protein translocase protein TatA [K03116]
GSVR_37690: hypothetical protein [K03116]
tatA_2 (GSVR_38660): (GenBank) Sec-independent protein translocase protein TatA [K03116]
tatA_3 (GSVR_42380): (GenBank) Sec-independent protein translocase protein TatA [K03116]
tatC_1 (GSVR_02690): (GenBank) Sec-independent protein translocase protein TatC [K03118]
tatC_2 (GSVR_13000): (GenBank) Sec-independent protein translocase protein TatC [K03118]
lepB (GSVR_20050): (GenBank) signal peptidase I [K03100; EC 3.4.21.89]
lspA (GSVR_00400): (GenBank) lipoprotein signal peptidase [K03101; EC 3.4.23.36]
